Peptidoglycan biosynthesis in Chlamydia trachomatis F/SW4
Subsystem of Path2Models BMID000000142447, a genome-scale metabolic model of Chlamydia trachomatis F/SW4. It holds 13 reactions and 15 genes.
The model assigns no subsystems; reactions are grouped by the KEGG pathway of their KEGG reaction, so a group may be only a fragment of its pathway. Arrows are two-way because the pipeline did not curate directions.

1. UDP-N-acetylmuramoyl-L-alanyl-D-glutamyl-meso-2,6-diaminoheptanedioate:D-alanyl-D-alanine ligase(ADP-forming) (MNXR5251_i), EC 6.3.2.10, 6.3.2.15
   H(+) + UDP-N-acetylmuramoyl-L-alanyl-D-glutamyl-6-carboxy-L-lysyl-D-alanyl-D-alanine + ADP + phosphate <=> UDP-N-acetylmuramoyl-L-alanyl-D-gamma-glutamyl-meso-2,6-diaminoheptanedioate(4-) + ATP + D-alanyl-D-alanine  (intracellular)
   Genes: FSW4_7681 or MetaCyc_GJU4_805_MONOMER

2. UDP-N-acetylmuramoyl-L-alanyl-D-glutamyl-L-lysine:alanyl-D-alanine ligase (ADP-forming) (MNXR56012_i), EC 6.3.2.10
   H(+) + ADP + UDP-N-acetyl-alpha-D-muramoyl-L-alanyl-gamma-D-glutamyl-L-lysyl-D-alanyl-D-alanine + phosphate <=> ATP + D-alanyl-D-alanine + UDP-N-acetylmuramoyl-L-alanyl-D-gamma-glutamyl-L-lysine(3-)  (intracellular)
   Genes: FSW4_7681

3. D-alanine:D-alanine ligase (ADP-forming) (MNXR614_i), EC 6.3.2.4
   H(+) + D-alanyl-D-alanine + ADP + phosphate <=> 2 D-alanine zwitterion + ATP  (intracellular)
   Genes: MetaCyc_GJU4_811_MONOMER

4. UDP-N-acetylmuramoyl-L-alanyl-D-glutamate:(L)-meso-2,6-diaminoheptanedioate gamma-ligase (ADP-forming) (MNXR5186_i), EC 6.3.2.13
   H(+) + UDP-N-acetylmuramoyl-L-alanyl-D-gamma-glutamyl-meso-2,6-diaminoheptanedioate(4-) + ADP + phosphate <=> ATP + meso-2,6-diaminopimelic acid dizwitterion + UDP-N-acetylmuramoyl-L-alanyl-D-glutamate(4-)  (intracellular)
   Genes: FSW4_2711 or MetaCyc_GJU4_283_MONOMER

5. UDP-N-acetylmuramoyl-L-alanine:D-glutamate ligase(ADP-forming) (MNXR5205_i), EC 6.3.2.9
   H(+) + ADP + phosphate + UDP-N-acetylmuramoyl-L-alanyl-D-glutamate(4-) <=> UDP-N-acetylmuramoyl-L-alaninate(3-) + ATP + D-glutamate  (intracellular)
   Genes: FSW4_7701 or MetaCyc_GJU4_807_MONOMER

6. UDP-N-acetylmuramate:L-alanine ligase (ADP-forming) (MNXR55986_i), EC 6.3.2.8
   H(+) + UDP-N-acetylmuramoyl-L-alaninate(3-) + ADP + phosphate <=> ATP + L-alanine zwitterion + UDP-N-acetyl-alpha-D-muramate  (intracellular)
   Genes: MetaCyc_GJU4_811_MONOMER

7. UDP-N-acetylmuramate:NADP+ oxidoreductase (MNXR56251_i), EC 1.1.1.158
   H(+) + NADH(2-) + UDP-N-acetyl-3-O-(1-carboxylatovinyl)-alpha-D-glucosamine <=> UDP-N-acetyl-alpha-D-muramate + NAD(+)  (intracellular)
   Genes: FSW4_8461

8. UDP-N-acetylmuramate:NADP+ oxidoreductase (MNXR55988_i), EC 1.1.1.158
   H(+) + UDP-N-acetyl-3-O-(1-carboxylatovinyl)-alpha-D-glucosamine + NADPH <=> NADP(+) + UDP-N-acetyl-alpha-D-muramate  (intracellular)
   Genes: FSW4_8461 or MetaCyc_GJU4_885_MONOMER

9. UDP-N-acetyl-D-glucosamine:N-acetyl-alpha-D-muramyl(oyl-L-Ala-gamma-D-Glu-L-Lys-D-Ala-D-Ala)-diphosphoundecaprenol 4-beta-N-acetylglucosaminlytransferase (MNXR55984_i), EC 2.4.1.227
   H(+) + undecaprenyldiphosphonato-N-acetyl-(N-acetylglucosaminyl)muramoyl-L-alanyl-gamma-D-glutamyl-L-lysyl-D-alanyl-D-alanine + UDP <=> undecaprenyldiphosphonato-N-acetylmuramoyl-L-alanyl-D-gamma-glutamyl-L-lysyl-D-alanyl-D-alanine + UDP-N-acetyl-alpha-D-glucosamine(2-)  (intracellular)
   Genes: FSW4_7731 or MetaCyc_GJU4_810_MONOMER

10. UDPMurAc(oyl-L-Ala-D-gamma-Glu-L-Lys-D-Ala-D-Ala):undecaprenyl-phosphate phospho-N-acetylmuramoyl-pentapeptide-transferase (MNXR59903_i), EC 2.7.8.13
   undecaprenyldiphosphonato-N-acetylmuramoyl-L-alanyl-D-gamma-glutamyl-L-lysyl-D-alanyl-D-alanine + UMP(2-) <=> UDP-N-acetyl-alpha-D-muramoyl-L-alanyl-gamma-D-glutamyl-L-lysyl-D-alanyl-D-alanine + ditrans,octacis-undecaprenyl phosphate  (intracellular)
   Genes: FSW4_7691

11. UDP-N-acetylmuramoyl-L-alanyl-gamma-D-glutamyl-meso-2,6-diaminopimeloyl-D-alanyl-D-alanine:undecaprenyl-phosphate phospho-N-acetylmuramoyl-pentapeptide-transferase (MNXR36199_i), EC 2.7.8.13
   UDP-N-acetylmuramoyl-L-alanyl-D-glutamyl-6-carboxy-L-lysyl-D-alanyl-D-alanine + ditrans,octacis-undecaprenyl phosphate <=> N-acetylmuramoyl-L-alanyl-D-glutamyl-meso-2,6-diaminopimelyl-D-alanyl-D-alanine-diphosphoundecaprenol + UMP(2-)  (intracellular)
   Genes: FSW4_7691 or MetaCyc_GJU4_806_MONOMER

12. UDP-N-acetyl-D-glucosamine:undecaprenyl-diphospho-N-acetylmuramoyl-L-alanyl-gamma-D-glutamyl-meso-2,6-diaminopimeloyl-D-alanyl-D-alanine 4-beta-N-acetylglucosaminlytransferase (MNXR55985_i), EC 2.4.1.227
   H(+) + N-acetylmuramoyl-L-alanyl-D-glutamyl-meso-2,6-diaminopimelyl-D-alanyl-D-alanine-diphosphoundecaprenyl-N-acetylglucosamine + UDP <=> N-acetylmuramoyl-L-alanyl-D-glutamyl-meso-2,6-diaminopimelyl-D-alanyl-D-alanine-diphosphoundecaprenol + UDP-N-acetyl-alpha-D-glucosamine(2-)  (intracellular)
   Genes: FSW4_7731 or MetaCyc_GJU4_810_MONOMER

13. Phosphoenolpyruvate:UDP-N-acetyl-D-glucosamine 1-carboxyvinyl-transferase (MNXR55980_i), EC 2.5.1.7
   UDP-N-acetyl-alpha-D-glucosamine(2-) + phosphoenolpyruvate <=> UDP-N-acetyl-3-O-(1-carboxylatovinyl)-alpha-D-glucosamine + phosphate  (intracellular)
   Genes: FSW4_4641 or MetaCyc_GJU4_482_MONOMER